One subsystem of EMBL GEMs Staphylococcus lugdunensis HKU09 01, a genome-scale metabolic model of Staphylococcus lugdunensis HKU09 01: 3 reactions and 3 genes.
The model file names no subsystems; reactions are grouped by the subsystem or pathway that their identifiers have in BiGG, VMH, KEGG or MetaCyc, so a group may be only a fragment of its pathway.

reaction | equation | compartment | EC | gene rule | PMID
Deoxyadenosine kinase | ATP + Deoxyadenosine => ADP + DAMP + H+ | cytosol | 2.7.1.76 | AL499_RS05625 [WP_002479451_1] | -
Deoxyguanosine kinase | ATP + Deoxyguanosine => ADP + DGMP + H+ | cytosol | 2.7.1.113, 2.7.1.145, 2.7.1.74 | WP_002479450.1 | -
Nucleoside diphosphate kinase  ATPIDP | ATP + IDP => ADP + ITP | cytosol | 2.7.4.6 | ndk [WP_002492333_1] | -

Genes: AL499_RS05625, WP_002479450.1, ndk

Subsystem: Purine metabolism